SRR22360839_bin.5 (ParkinsonLab/Chicken_microbiome), a genome-scale metabolic model of an organism or community that the file does not name: subsystems with one or two reactions (part 2 of 2)

4-chloronitrobenzene degradation
1. 2-Aminomuconate semialdehyde:NAD+ 6-oxidoreductase (rxn02744_c0), EC 1.2.1.32
   H2O + NAD + 2-Aminomuconate semialdehyde <=> 3 H+ + NADH + o-Aminomuconate  (cytosol)
   Genes: k141_16491_4654_3221
2. 2-hydroxy-5-methyl-cis,cis-muconic semialdehyde:NAD+ 6-oxidoreductase (rxn03654_c0), EC 1.2.1.32
   H2O + NAD + 2-Hydroxy-5-methyl-cis,cis-muconic semialdehyde <=> 2 H+ + NADH + 2-Hydroxy-5-methyl-cis,cis-muconate  (cytosol)
   Genes: k141_16491_4654_3221

2-amino-3-carboxymuconate semialdehyde degradation to 2-hydroxypentadienoate
1. 2-Aminomuconate semialdehyde:NAD+ 6-oxidoreductase (rxn02744_c0), EC 1.2.1.32
   H2O + NAD + 2-Aminomuconate semialdehyde <=> 3 H+ + NADH + o-Aminomuconate  (cytosol)
   Genes: k141_16491_4654_3221
2. 2-hydroxy-5-methyl-cis,cis-muconic semialdehyde:NAD+ 6-oxidoreductase (rxn03654_c0), EC 1.2.1.32
   H2O + NAD + 2-Hydroxy-5-methyl-cis,cis-muconic semialdehyde <=> 2 H+ + NADH + 2-Hydroxy-5-methyl-cis,cis-muconate  (cytosol)
   Genes: k141_16491_4654_3221

2-aminophenol degradation
1. 2-Aminomuconate semialdehyde:NAD+ 6-oxidoreductase (rxn02744_c0), EC 1.2.1.32
   H2O + NAD + 2-Aminomuconate semialdehyde <=> 3 H+ + NADH + o-Aminomuconate  (cytosol)
   Genes: k141_16491_4654_3221
2. 2-hydroxy-5-methyl-cis,cis-muconic semialdehyde:NAD+ 6-oxidoreductase (rxn03654_c0), EC 1.2.1.32
   H2O + NAD + 2-Hydroxy-5-methyl-cis,cis-muconic semialdehyde <=> 2 H+ + NADH + 2-Hydroxy-5-methyl-cis,cis-muconate  (cytosol)
   Genes: k141_16491_4654_3221

L-threonine degradation I
1. ATP:branched-chain-fatty-acid 1-phosphotransferase (rxn02812_c0), EC 2.7.2.7, 2.7.2.1, 2.7.2.15, 2.7.2.14
   ATP + H+ + Isobutyrate <=> ADP + 2-Methylpropionyl phosphate  (cytosol)
   Genes: k141_15758_3178_4350

(S)-propane-1,2-diol degradation
1. ATP:branched-chain-fatty-acid 1-phosphotransferase (rxn02812_c0), EC 2.7.2.7, 2.7.2.1, 2.7.2.15, 2.7.2.14
   ATP + H+ + Isobutyrate <=> ADP + 2-Methylpropionyl phosphate  (cytosol)
   Genes: k141_15758_3178_4350

protocatechuate degradation I (meta-cleavage pathway)
1. 5-carboxymethyl-2-hydroxymuconic-semialdehyde:NAD+ oxidoreductase (rxn03055_c0), EC 1.2.1.60
   H2O + NAD + 5-Carboxymethyl-2-hydroxymuconic semialdehyde <=> 2 H+ + NADH + 5-Carboxymethyl-2-hydroxymuconate  (cytosol)
   Genes: k141_16491_4642_3218

cyclohexanol degradation
1. 6-Oxohexanoate:NADP oxidoreductase (rxn03455_c0), EC 1.2.1.63
   H2O + NADP + 6-Oxohexanoate <=> 2 H+ + NADPH + Adipate  (cytosol)
   Genes: k141_16491_4642_3218

nylon-6 oligomer degradation
1. 6-Oxohexanoate:NADP oxidoreductase (rxn03455_c0), EC 1.2.1.63
   H2O + NADP + 6-Oxohexanoate <=> 2 H+ + NADPH + Adipate  (cytosol)
   Genes: k141_16491_4642_3218

4-toluenesulfonate degradation I
1. 4-(hydroxymethyl)benzenesulfonate:NAD+ oxidoreductase (rxn03583_c0), EC 1.1.1.257
   NAD + 4-Sulfobenzyl alcohol <=> H+ + NADH + 4-Sulfobenzaldehyde  (cytosol)
   Genes: k141_16491_4642_3218
2. 4-formylbenzenesulfonate:NAD+ oxidoreductase (rxn03584_c0), EC 1.2.1.62
   H2O + NAD + 4-Sulfobenzaldehyde <=> 2 H+ + NADH + 4-Sulfobenzoate  (cytosol)
   Genes: k141_16491_4642_3218

4-coumarate degradation (anaerobic)
1. vanillin:NAD oxidoreductase (rxn03969_c0), EC 1.2.1.67
   H2O + NAD + Vanillin => 2 H+ + NADH + Vanillate  (cytosol)
   Genes: k141_16491_4654_3221
2. Vanillin: NAD oxidoreductase (34dhbald) (rxn12681_c0), EC 1.2.1.67
   H2O + NAD + Protocatechualdehyde <=> H+ + NADH + Protocatechuate  (cytosol)
   Genes: k141_16491_4654_3221

vanillin and vanillate degradation I
1. vanillin:NAD oxidoreductase (rxn03969_c0), EC 1.2.1.67
   H2O + NAD + Vanillin => 2 H+ + NADH + Vanillate  (cytosol)
   Genes: k141_16491_4654_3221
2. Vanillin: NAD oxidoreductase (34dhbald) (rxn12681_c0), EC 1.2.1.67
   H2O + NAD + Protocatechualdehyde <=> H+ + NADH + Protocatechuate  (cytosol)
   Genes: k141_16491_4654_3221

vanillin and vanillate degradation II
1. vanillin:NAD oxidoreductase (rxn03969_c0), EC 1.2.1.67
   H2O + NAD + Vanillin => 2 H+ + NADH + Vanillate  (cytosol)
   Genes: k141_16491_4654_3221
2. Vanillin: NAD oxidoreductase (34dhbald) (rxn12681_c0), EC 1.2.1.67
   H2O + NAD + Protocatechualdehyde <=> H+ + NADH + Protocatechuate  (cytosol)
   Genes: k141_16491_4654_3221

4-coumarate degradation (aerobic)
1. vanillin:NAD oxidoreductase (rxn03969_c0), EC 1.2.1.67
   H2O + NAD + Vanillin => 2 H+ + NADH + Vanillate  (cytosol)
   Genes: k141_16491_4654_3221
2. Vanillin: NAD oxidoreductase (34dhbald) (rxn12681_c0), EC 1.2.1.67
   H2O + NAD + Protocatechualdehyde <=> H+ + NADH + Protocatechuate  (cytosol)
   Genes: k141_16491_4654_3221

trans-caffeate degradation (aerobic)
1. vanillin:NAD oxidoreductase (rxn03969_c0), EC 1.2.1.67
   H2O + NAD + Vanillin => 2 H+ + NADH + Vanillate  (cytosol)
   Genes: k141_16491_4654_3221
2. Vanillin: NAD oxidoreductase (34dhbald) (rxn12681_c0), EC 1.2.1.67
   H2O + NAD + Protocatechualdehyde <=> H+ + NADH + Protocatechuate  (cytosol)
   Genes: k141_16491_4654_3221

sulfoacetaldehyde degradation II
1. sulfoacetaldehyde:NAD+ oxidoreductase (rxn04789_c0), EC 1.2.1.73
   H2O + NAD + Sulfoacetaldehyde <=> 2 H+ + NADH + Sulfoacetate  (cytosol)
   Genes: k141_16491_4642_3218

fluoroacetate and fluorothreonine biosynthesis
1. fluoroacetaldehyde:NAD+ oxidoreductase (rxn04951_c0), EC 1.2.1.69
   H2O + NAD + Fluoroacetaldehyde <=> 2 H+ + NADH + HFA  (cytosol)
   Genes: k141_16491_4642_3218

molybdenum cofactor biosynthesis
1. ABC-type manganese permease complex (rxn05149_c0), EC 3.6.3.35, 3.A.1.15.-, 7.2.2.c
   ATP [cytosol] + H2O [cytosol] + Mn2+ [extracellular space] => H+ [cytosol] + ADP [cytosol] + Phosphate [cytosol] + Mn2+ [cytosol]
   Genes: k141_79636_879_3488

arsenate detoxification III (mycothiol)
1. ATP phosphohydrolase (ferric-ion-transporting) (rxn05195_c0), EC 3.6.3.30, 7.2.2.e
   ATP [cytosol] + H2O [cytosol] + fe3 [extracellular space] => H+ [cytosol] + ADP [cytosol] + Phosphate [cytosol] + fe3 [cytosol]
   Genes: k141_54398_5313_3151

arsenate detoxification II
1. ATP phosphohydrolase (ferric-ion-transporting) (rxn05195_c0), EC 3.6.3.30, 7.2.2.e
   ATP [cytosol] + H2O [cytosol] + fe3 [extracellular space] => H+ [cytosol] + ADP [cytosol] + Phosphate [cytosol] + fe3 [cytosol]
   Genes: k141_54398_5313_3151

roxarsone degradation I
1. ATP phosphohydrolase (ferric-ion-transporting) (rxn05195_c0), EC 3.6.3.30, 7.2.2.e
   ATP [cytosol] + H2O [cytosol] + fe3 [extracellular space] => H+ [cytosol] + ADP [cytosol] + Phosphate [cytosol] + fe3 [cytosol]
   Genes: k141_54398_5313_3151

arsenate detoxification I
1. ATP phosphohydrolase (ferric-ion-transporting) (rxn05195_c0), EC 3.6.3.30, 7.2.2.e
   ATP [cytosol] + H2O [cytosol] + fe3 [extracellular space] => H+ [cytosol] + ADP [cytosol] + Phosphate [cytosol] + fe3 [cytosol]
   Genes: k141_54398_5313_3151

pyruvate fermentation to butanoate
1. pyruvate ferredoxin oxidoreductase (rxn05938_c0), EC 1.2.7.1
   H+ + CO2 + Acetyl-CoA + 2 Reducedferredoxin <=> Pyruvate + CoA + 2 Oxidizedferredoxin  (cytosol)
   Genes: k141_70266_7463_4314

reductive TCA cycle I
1. pyruvate ferredoxin oxidoreductase (rxn05938_c0), EC 1.2.7.1
   H+ + CO2 + Acetyl-CoA + 2 Reducedferredoxin <=> Pyruvate + CoA + 2 Oxidizedferredoxin  (cytosol)
   Genes: k141_70266_7463_4314

incomplete reductive TCA cycle
1. pyruvate ferredoxin oxidoreductase (rxn05938_c0), EC 1.2.7.1
   H+ + CO2 + Acetyl-CoA + 2 Reducedferredoxin <=> Pyruvate + CoA + 2 Oxidizedferredoxin  (cytosol)
   Genes: k141_70266_7463_4314

reductive TCA cycle II
1. pyruvate ferredoxin oxidoreductase (rxn05938_c0), EC 1.2.7.1
   H+ + CO2 + Acetyl-CoA + 2 Reducedferredoxin <=> Pyruvate + CoA + 2 Oxidizedferredoxin  (cytosol)
   Genes: k141_70266_7463_4314

reductive monocarboxylic acid cycle
1. pyruvate ferredoxin oxidoreductase (rxn05938_c0), EC 1.2.7.1
   H+ + CO2 + Acetyl-CoA + 2 Reducedferredoxin <=> Pyruvate + CoA + 2 Oxidizedferredoxin  (cytosol)
   Genes: k141_70266_7463_4314

pyruvate fermentation to butanol I
1. pyruvate ferredoxin oxidoreductase (rxn05938_c0), EC 1.2.7.1
   H+ + CO2 + Acetyl-CoA + 2 Reducedferredoxin <=> Pyruvate + CoA + 2 Oxidizedferredoxin  (cytosol)
   Genes: k141_70266_7463_4314

pyruvate fermentation to ethanol III
1. pyruvate ferredoxin oxidoreductase (rxn05938_c0), EC 1.2.7.1
   H+ + CO2 + Acetyl-CoA + 2 Reducedferredoxin <=> Pyruvate + CoA + 2 Oxidizedferredoxin  (cytosol)
   Genes: k141_70266_7463_4314

pyruvate fermentation to acetone
1. pyruvate ferredoxin oxidoreductase (rxn05938_c0), EC 1.2.7.1
   H+ + CO2 + Acetyl-CoA + 2 Reducedferredoxin <=> Pyruvate + CoA + 2 Oxidizedferredoxin  (cytosol)
   Genes: k141_70266_7463_4314

pyruvate fermentation to hexanol (engineered)
1. pyruvate ferredoxin oxidoreductase (rxn05938_c0), EC 1.2.7.1
   H+ + CO2 + Acetyl-CoA + 2 Reducedferredoxin <=> Pyruvate + CoA + 2 Oxidizedferredoxin  (cytosol)
   Genes: k141_70266_7463_4314

isopropanol biosynthesis (engineered)
1. pyruvate ferredoxin oxidoreductase (rxn05938_c0), EC 1.2.7.1
   H+ + CO2 + Acetyl-CoA + 2 Reducedferredoxin <=> Pyruvate + CoA + 2 Oxidizedferredoxin  (cytosol)
   Genes: k141_70266_7463_4314

PWY-8189
1. pyruvate ferredoxin oxidoreductase (rxn05938_c0), EC 1.2.7.1
   H+ + CO2 + Acetyl-CoA + 2 Reducedferredoxin <=> Pyruvate + CoA + 2 Oxidizedferredoxin  (cytosol)
   Genes: k141_70266_7463_4314

PWY-8275
1. pyruvate ferredoxin oxidoreductase (rxn05938_c0), EC 1.2.7.1
   H+ + CO2 + Acetyl-CoA + 2 Reducedferredoxin <=> Pyruvate + CoA + 2 Oxidizedferredoxin  (cytosol)
   Genes: k141_70266_7463_4314

PYR-ACCOA-FROX
1. pyruvate ferredoxin oxidoreductase (rxn05938_c0), EC 1.2.7.1
   H+ + CO2 + Acetyl-CoA + 2 Reducedferredoxin <=> Pyruvate + CoA + 2 Oxidizedferredoxin  (cytosol)
   Genes: k141_70266_7463_4314

queuosine biosynthesis
1. tRNA-guanine:queuine tRNA-ribosyltransferase (rxn06485_c0), EC 2.4.2.29
   Base Q + tRNA guanine <=> H+ + Guanine + tRNA queuine  (cytosol)
   Genes: k141_4954_1878_745

queuosine biosynthesis III (queuosine salvage)
1. tRNA-guanine:queuine tRNA-ribosyltransferase (rxn06485_c0), EC 2.4.2.29
   Base Q + tRNA guanine <=> H+ + Guanine + tRNA queuine  (cytosol)
   Genes: k141_4954_1878_745

acyl-[acyl-carrier protein] thioesterase pathway
1. Dodecanoyl-[acyl-carrier-protein] hydrolase (rxn06556_c0), EC 3.1.2.21
   H2O + Dodecanoyl-ACP => H+ + ddca + ACP  (cytosol)
   Genes: k141_54398_5346_3151

palmitoleate biosynthesis II (plants and bacteria)
1. Dodecanoyl-[acyl-carrier-protein] hydrolase (rxn06556_c0), EC 3.1.2.21
   H2O + Dodecanoyl-ACP => H+ + ddca + ACP  (cytosol)
   Genes: k141_54398_5346_3151

cis-vaccenate biosynthesis
1. Dodecanoyl-[acyl-carrier-protein] hydrolase (rxn06556_c0), EC 3.1.2.21
   H2O + Dodecanoyl-ACP => H+ + ddca + ACP  (cytosol)
   Genes: k141_54398_5346_3151

palmitoleate biosynthesis I (from (5Z)-dodec-5-enoate)
1. Dodecanoyl-[acyl-carrier-protein] hydrolase (rxn06556_c0), EC 3.1.2.21
   H2O + Dodecanoyl-ACP => H+ + ddca + ACP  (cytosol)
   Genes: k141_54398_5346_3151

bacterial bioluminescence
1. Dodecanoyl-[acyl-carrier-protein] hydrolase (rxn06556_c0), EC 3.1.2.21
   H2O + Dodecanoyl-ACP => H+ + ddca + ACP  (cytosol)
   Genes: k141_54398_5346_3151

mycobacterial sulfolipid biosynthesis
1. Dodecanoyl-[acyl-carrier-protein] hydrolase (rxn06556_c0), EC 3.1.2.21
   H2O + Dodecanoyl-ACP => H+ + ddca + ACP  (cytosol)
   Genes: k141_54398_5346_3151

alpha-diglucosyldiacylglycerol biosynthesis
1. UDP-glucose:1,2-diacyl-3-O-(alpha-D-glucopyranosyl)-sn-glycerol (1->2) glucosyltransferase (rxn06869_c0), EC 2.4.1.208
   UDP-glucose + 1,2-Diacyl-3-O-(alpha-D-glucopyranosyl)-sn-glycerol <=> UDP + Glcalpha1->2Glcalpha1->3acyl2Gro  (cytosol)
   Genes: k141_5547_1478_2476

tetrapyrrole biosynthesis I (from glutamate)
1. L-Glutamate:tRNA(Glu) ligase (AMP-forming) (rxn06937_c0), EC 6.1.1.17
   ATP + L-Glutamate + tRNA-Glu => AMP + H+ + PPi + L-Glutamyl-tRNA-Glu  (cytosol)
   Genes: k141_54791_4777_3362

glutaminyl-tRNAgln biosynthesis via transamidation
1. L-Glutamate:tRNA(Glu) ligase (AMP-forming) (rxn06937_c0), EC 6.1.1.17
   ATP + L-Glutamate + tRNA-Glu => AMP + H+ + PPi + L-Glutamyl-tRNA-Glu  (cytosol)
   Genes: k141_54791_4777_3362

enterobacterial common antigen biosynthesis
1. UDP-N-acetyl-D-glucosamine:undecaprenyl-phosphate N-acetyl-D-glucosamine phosphotransferase (rxn08040_c0), EC 2.7.8.33
   UDP-N-acetylglucosamine + Undecaprenylphosphate <=> UMP + Undecaprenyl diphospho N-acetyl-glucosamine  (cytosol)
   Genes: k141_108459_2681_1617

H. pylori 26695 O-antigen biosynthesis
1. UDP-N-acetyl-D-glucosamine:undecaprenyl-phosphate N-acetyl-D-glucosamine phosphotransferase (rxn08040_c0), EC 2.7.8.33
   UDP-N-acetylglucosamine + Undecaprenylphosphate <=> UMP + Undecaprenyl diphospho N-acetyl-glucosamine  (cytosol)
   Genes: k141_108459_2681_1617

Escherichia coli serotype O:86 O antigen biosynthesis
1. UDP-N-acetyl-D-glucosamine:undecaprenyl-phosphate N-acetyl-D-glucosamine phosphotransferase (rxn08040_c0), EC 2.7.8.33
   UDP-N-acetylglucosamine + Undecaprenylphosphate <=> UMP + Undecaprenyl diphospho N-acetyl-glucosamine  (cytosol)
   Genes: k141_108459_2681_1617

Escherichia coli serotype O:104 O antigen biosynthesis
1. UDP-N-acetyl-D-glucosamine:undecaprenyl-phosphate N-acetyl-D-glucosamine phosphotransferase (rxn08040_c0), EC 2.7.8.33
   UDP-N-acetylglucosamine + Undecaprenylphosphate <=> UMP + Undecaprenyl diphospho N-acetyl-glucosamine  (cytosol)
   Genes: k141_108459_2681_1617

Escherichia coli serotype O:9a O antigen biosynthesis
1. UDP-N-acetyl-D-glucosamine:undecaprenyl-phosphate N-acetyl-D-glucosamine phosphotransferase (rxn08040_c0), EC 2.7.8.33
   UDP-N-acetylglucosamine + Undecaprenylphosphate <=> UMP + Undecaprenyl diphospho N-acetyl-glucosamine  (cytosol)
   Genes: k141_108459_2681_1617

Escherichia coli serotype O:77/Salmonella enterica serotype O:6,14 O antigen biosynthesis
1. UDP-N-acetyl-D-glucosamine:undecaprenyl-phosphate N-acetyl-D-glucosamine phosphotransferase (rxn08040_c0), EC 2.7.8.33
   UDP-N-acetylglucosamine + Undecaprenylphosphate <=> UMP + Undecaprenyl diphospho N-acetyl-glucosamine  (cytosol)
   Genes: k141_108459_2681_1617

Salmonella enterica serotype O:18 O antigen biosynthesis
1. UDP-N-acetyl-D-glucosamine:undecaprenyl-phosphate N-acetyl-D-glucosamine phosphotransferase (rxn08040_c0), EC 2.7.8.33
   UDP-N-acetylglucosamine + Undecaprenylphosphate <=> UMP + Undecaprenyl diphospho N-acetyl-glucosamine  (cytosol)
   Genes: k141_108459_2681_1617

Salmonella enterica serotype O:6,7 O antigen biosynthesis
1. UDP-N-acetyl-D-glucosamine:undecaprenyl-phosphate N-acetyl-D-glucosamine phosphotransferase (rxn08040_c0), EC 2.7.8.33
   UDP-N-acetylglucosamine + Undecaprenylphosphate <=> UMP + Undecaprenyl diphospho N-acetyl-glucosamine  (cytosol)
   Genes: k141_108459_2681_1617

Escherichia coli serotype O:15 O antigen biosynthesis
1. UDP-N-acetyl-D-glucosamine:undecaprenyl-phosphate N-acetyl-D-glucosamine phosphotransferase (rxn08040_c0), EC 2.7.8.33
   UDP-N-acetylglucosamine + Undecaprenylphosphate <=> UMP + Undecaprenyl diphospho N-acetyl-glucosamine  (cytosol)
   Genes: k141_108459_2681_1617

Escherichia coli serotype O:7 O antigen biosynthesis
1. UDP-N-acetyl-D-glucosamine:undecaprenyl-phosphate N-acetyl-D-glucosamine phosphotransferase (rxn08040_c0), EC 2.7.8.33
   UDP-N-acetylglucosamine + Undecaprenylphosphate <=> UMP + Undecaprenyl diphospho N-acetyl-glucosamine  (cytosol)
   Genes: k141_108459_2681_1617

Escherichia coli serotype O:8 O antigen biosynthesis
1. UDP-N-acetyl-D-glucosamine:undecaprenyl-phosphate N-acetyl-D-glucosamine phosphotransferase (rxn08040_c0), EC 2.7.8.33
   UDP-N-acetylglucosamine + Undecaprenylphosphate <=> UMP + Undecaprenyl diphospho N-acetyl-glucosamine  (cytosol)
   Genes: k141_108459_2681_1617

Escherichia coli serotype O:55/Salmonella enterica serotype O:50 O antigen biosynthesis
1. UDP-N-acetyl-D-glucosamine:undecaprenyl-phosphate N-acetyl-D-glucosamine phosphotransferase (rxn08040_c0), EC 2.7.8.33
   UDP-N-acetylglucosamine + Undecaprenylphosphate <=> UMP + Undecaprenyl diphospho N-acetyl-glucosamine  (cytosol)
   Genes: k141_108459_2681_1617

Escherichia coli serotype O:56 O antigen biosynthesis
1. UDP-N-acetyl-D-glucosamine:undecaprenyl-phosphate N-acetyl-D-glucosamine phosphotransferase (rxn08040_c0), EC 2.7.8.33
   UDP-N-acetylglucosamine + Undecaprenylphosphate <=> UMP + Undecaprenyl diphospho N-acetyl-glucosamine  (cytosol)
   Genes: k141_108459_2681_1617

Escherichia coli serotype O:107 O antigen biosynthesis
1. UDP-N-acetyl-D-glucosamine:undecaprenyl-phosphate N-acetyl-D-glucosamine phosphotransferase (rxn08040_c0), EC 2.7.8.33
   UDP-N-acetylglucosamine + Undecaprenylphosphate <=> UMP + Undecaprenyl diphospho N-acetyl-glucosamine  (cytosol)
   Genes: k141_108459_2681_1617

Escherichia coli serotype O:117 O antigen biosynthesis
1. UDP-N-acetyl-D-glucosamine:undecaprenyl-phosphate N-acetyl-D-glucosamine phosphotransferase (rxn08040_c0), EC 2.7.8.33
   UDP-N-acetylglucosamine + Undecaprenylphosphate <=> UMP + Undecaprenyl diphospho N-acetyl-glucosamine  (cytosol)
   Genes: k141_108459_2681_1617

Escherichia coli serotype O:111/Salmonella enterica serotype O:35 O antigen biosynthesis
1. UDP-N-acetyl-D-glucosamine:undecaprenyl-phosphate N-acetyl-D-glucosamine phosphotransferase (rxn08040_c0), EC 2.7.8.33
   UDP-N-acetylglucosamine + Undecaprenylphosphate <=> UMP + Undecaprenyl diphospho N-acetyl-glucosamine  (cytosol)
   Genes: k141_108459_2681_1617

Escherichia coli serotype O:128 O antigen biosynthesis
1. UDP-N-acetyl-D-glucosamine:undecaprenyl-phosphate N-acetyl-D-glucosamine phosphotransferase (rxn08040_c0), EC 2.7.8.33
   UDP-N-acetylglucosamine + Undecaprenylphosphate <=> UMP + Undecaprenyl diphospho N-acetyl-glucosamine  (cytosol)
   Genes: k141_108459_2681_1617

Escherichia coli serotype O:157/Salmonella enterica serotype O:30 O antigen biosynthesis
1. UDP-N-acetyl-D-glucosamine:undecaprenyl-phosphate N-acetyl-D-glucosamine phosphotransferase (rxn08040_c0), EC 2.7.8.33
   UDP-N-acetylglucosamine + Undecaprenylphosphate <=> UMP + Undecaprenyl diphospho N-acetyl-glucosamine  (cytosol)
   Genes: k141_108459_2681_1617

Escherichia coli serotype O:152 O antigen biosynthesis
1. UDP-N-acetyl-D-glucosamine:undecaprenyl-phosphate N-acetyl-D-glucosamine phosphotransferase (rxn08040_c0), EC 2.7.8.33
   UDP-N-acetylglucosamine + Undecaprenylphosphate <=> UMP + Undecaprenyl diphospho N-acetyl-glucosamine  (cytosol)
   Genes: k141_108459_2681_1617

Salmonella enterica serotype O:13 O antigen biosynthesis
1. UDP-N-acetyl-D-glucosamine:undecaprenyl-phosphate N-acetyl-D-glucosamine phosphotransferase (rxn08040_c0), EC 2.7.8.33
   UDP-N-acetylglucosamine + Undecaprenylphosphate <=> UMP + Undecaprenyl diphospho N-acetyl-glucosamine  (cytosol)
   Genes: k141_108459_2681_1617

Escherichia coli serotype O:127 O antigen biosynthesis
1. UDP-N-acetyl-D-glucosamine:undecaprenyl-phosphate N-acetyl-D-glucosamine phosphotransferase (rxn08040_c0), EC 2.7.8.33
   UDP-N-acetylglucosamine + Undecaprenylphosphate <=> UMP + Undecaprenyl diphospho N-acetyl-glucosamine  (cytosol)
   Genes: k141_108459_2681_1617

Shigella boydii serotype 6 O antigen biosynthesis
1. UDP-N-acetyl-D-glucosamine:undecaprenyl-phosphate N-acetyl-D-glucosamine phosphotransferase (rxn08040_c0), EC 2.7.8.33
   UDP-N-acetylglucosamine + Undecaprenylphosphate <=> UMP + Undecaprenyl diphospho N-acetyl-glucosamine  (cytosol)
   Genes: k141_108459_2681_1617

Escherichia coli serotype O:169 O antigen biosynthesis
1. UDP-N-acetyl-D-glucosamine:undecaprenyl-phosphate N-acetyl-D-glucosamine phosphotransferase (rxn08040_c0), EC 2.7.8.33
   UDP-N-acetylglucosamine + Undecaprenylphosphate <=> UMP + Undecaprenyl diphospho N-acetyl-glucosamine  (cytosol)
   Genes: k141_108459_2681_1617

Escherichia coli serotype O:183/Shigella boydii serotype O:10 O antigen biosynthesis
1. UDP-N-acetyl-D-glucosamine:undecaprenyl-phosphate N-acetyl-D-glucosamine phosphotransferase (rxn08040_c0), EC 2.7.8.33
   UDP-N-acetylglucosamine + Undecaprenylphosphate <=> UMP + Undecaprenyl diphospho N-acetyl-glucosamine  (cytosol)
   Genes: k141_108459_2681_1617

Escherichia coli serotype O:21/Salmonella enterica serotype O:38 O antigen biosynthesis
1. UDP-N-acetyl-D-glucosamine:undecaprenyl-phosphate N-acetyl-D-glucosamine phosphotransferase (rxn08040_c0), EC 2.7.8.33
   UDP-N-acetylglucosamine + Undecaprenylphosphate <=> UMP + Undecaprenyl diphospho N-acetyl-glucosamine  (cytosol)
   Genes: k141_108459_2681_1617

Salmonella enterica serotype O:39 O antigen biosynthesis
1. UDP-N-acetyl-D-glucosamine:undecaprenyl-phosphate N-acetyl-D-glucosamine phosphotransferase (rxn08040_c0), EC 2.7.8.33
   UDP-N-acetylglucosamine + Undecaprenylphosphate <=> UMP + Undecaprenyl diphospho N-acetyl-glucosamine  (cytosol)
   Genes: k141_108459_2681_1617

Escherichia coli serotype O:71/Salmonella enterica serotype O:28ac O antigen biosynthesis
1. UDP-N-acetyl-D-glucosamine:undecaprenyl-phosphate N-acetyl-D-glucosamine phosphotransferase (rxn08040_c0), EC 2.7.8.33
   UDP-N-acetylglucosamine + Undecaprenylphosphate <=> UMP + Undecaprenyl diphospho N-acetyl-glucosamine  (cytosol)
   Genes: k141_108459_2681_1617

Escherichia coli serotype O:51/Salmonella enterica serotype O:57 O antigen biosynthesis
1. UDP-N-acetyl-D-glucosamine:undecaprenyl-phosphate N-acetyl-D-glucosamine phosphotransferase (rxn08040_c0), EC 2.7.8.33
   UDP-N-acetylglucosamine + Undecaprenylphosphate <=> UMP + Undecaprenyl diphospho N-acetyl-glucosamine  (cytosol)
   Genes: k141_108459_2681_1617

Escherichia coli serotype O:177 O antigen biosynthesis
1. UDP-N-acetyl-D-glucosamine:undecaprenyl-phosphate N-acetyl-D-glucosamine phosphotransferase (rxn08040_c0), EC 2.7.8.33
   UDP-N-acetylglucosamine + Undecaprenylphosphate <=> UMP + Undecaprenyl diphospho N-acetyl-glucosamine  (cytosol)
   Genes: k141_108459_2681_1617

Escherichia coli serotype O:9 O antigen biosynthesis
1. UDP-N-acetyl-D-glucosamine:undecaprenyl-phosphate N-acetyl-D-glucosamine phosphotransferase (rxn08040_c0), EC 2.7.8.33
   UDP-N-acetylglucosamine + Undecaprenylphosphate <=> UMP + Undecaprenyl diphospho N-acetyl-glucosamine  (cytosol)
   Genes: k141_108459_2681_1617

Escherichia coli serotype O:2 O antigen biosynthesis
1. UDP-N-acetyl-D-glucosamine:undecaprenyl-phosphate N-acetyl-D-glucosamine phosphotransferase (rxn08040_c0), EC 2.7.8.33
   UDP-N-acetylglucosamine + Undecaprenylphosphate <=> UMP + Undecaprenyl diphospho N-acetyl-glucosamine  (cytosol)
   Genes: k141_108459_2681_1617

Escherichia coli serotype O:50 O antigen biosynthesis
1. UDP-N-acetyl-D-glucosamine:undecaprenyl-phosphate N-acetyl-D-glucosamine phosphotransferase (rxn08040_c0), EC 2.7.8.33
   UDP-N-acetylglucosamine + Undecaprenylphosphate <=> UMP + Undecaprenyl diphospho N-acetyl-glucosamine  (cytosol)
   Genes: k141_108459_2681_1617

Escherichia coli serotype O:149/Shigella boydii serotype O1 O antigen biosynthesis
1. UDP-N-acetyl-D-glucosamine:undecaprenyl-phosphate N-acetyl-D-glucosamine phosphotransferase (rxn08040_c0), EC 2.7.8.33
   UDP-N-acetylglucosamine + Undecaprenylphosphate <=> UMP + Undecaprenyl diphospho N-acetyl-glucosamine  (cytosol)
   Genes: k141_108459_2681_1617

Escherichia coli serotype O:52 O antigen biosynthesis
1. UDP-N-acetyl-D-glucosamine:undecaprenyl-phosphate N-acetyl-D-glucosamine phosphotransferase (rxn08040_c0), EC 2.7.8.33
   UDP-N-acetylglucosamine + Undecaprenylphosphate <=> UMP + Undecaprenyl diphospho N-acetyl-glucosamine  (cytosol)
   Genes: k141_108459_2681_1617

Escherichia coli serotype O:49 O antigen biosynthesis
1. UDP-N-acetyl-D-glucosamine:undecaprenyl-phosphate N-acetyl-D-glucosamine phosphotransferase (rxn08040_c0), EC 2.7.8.33
   UDP-N-acetylglucosamine + Undecaprenylphosphate <=> UMP + Undecaprenyl diphospho N-acetyl-glucosamine  (cytosol)
   Genes: k141_108459_2681_1617

peptidoglycan cross-bridge biosynthesis I (S. aureus)
1. glycyl-tRNA:undecaprenyl-diphospho-N-acetylmuramoyl-(N-acetylglucosamine)-L-alanyl-D-isoglutaminyl-L-lysyl-(glycyl)-D-alanyl-D-alanine glycyltransferase (rxn14147_c0), EC 2.3.2.17
   2 Glycyl-tRNA(Gly) + Und-PP-MurNAc-(GlcNAc)-L-Ala-D-isoglutaminyl-L-Lys-(Gly)-D-Ala-D-Ala <=> 2 H+ + 2 tRNA(Gly) + Und-PP-MurNAc-(GlcNAc)-L-Ala-D-isoglutaminyl-L-Lys-(Gly)3-D-Ala-D-Ala  (cytosol)
   Genes: k141_108459_5233_4022
2. glycyl-tRNA:undecaprenyl-diphospho-N-acetylmuramoyl-(N-acetylglucosamine)-L-alanyl-D-isoglutaminyl-L-lysyl-(glycyl)3-D-alanyl-D-alanine glycyltransferase (rxn14198_c0), EC 2.3.2.18
   2 Glycyl-tRNA(Gly) + Und-PP-MurNAc-(GlcNAc)-L-Ala-D-isoglutaminyl-L-Lys-(Gly)3-D-Ala-D-Ala <=> 3 H+ + 2 tRNA(Gly) + Undecaprenyl-diphospho-N-acetylmuramoyl-(N-acetylglucosamine)-L- alanyl-D-isoglutaminyl-L-lysyl-(glycyl)5-D-alanyl-D-alanine  (cytosol)
   Genes: k141_108459_5233_4037

iso-bile acids biosynthesis II
1. lithocholate dehydrogenase (rxn23106_c0), EC 1.1.1.392
   NADP + Lithocholate <=> H+ + NADPH + 3-Oxo-5beta-cholanate  (cytosol)
   Genes: k141_74848_4043_3309
2. 3alpha-hydroxycholanate dehydrogenase (NADP+) utilizing DCA (rxn44816_c0), EC 1.1.1.392
   NADP + Deoxycholate <=> H+ + NADPH + (5beta,12alpha)-12-hydroxy-3-oxocholan-24-oate  (cytosol)
   Genes: k141_74848_4043_3309

L-alanine biosynthesis III
1. RXN-9787 (rxn25837_c0), EC 2.8.1.7
   L-Cysteine + a [ThiI sulfur-carrier protein]-L-cysteine => L-Alanine + a ThiI persulfide  (cytosol)
   Genes: k141_71898_5946_4792
2. RXN-9788 (rxn25838_c0), EC 2.8.1.7
   2 Reducedferredoxin + a ThiI persulfide + Adenylated-ThiS-Proteins => AMP + 2 Oxidizedferredoxin + a [ThiI sulfur-carrier protein]-L-cysteine + C-terminal Gly-NH-CH(2)-C(O)SH residue  (cytosol)
   Genes: k141_71898_5946_4792

molybdopterin biosynthesis
1. RXN-9787 (rxn25837_c0), EC 2.8.1.7
   L-Cysteine + a [ThiI sulfur-carrier protein]-L-cysteine => L-Alanine + a ThiI persulfide  (cytosol)
   Genes: k141_71898_5946_4792
2. RXN-9788 (rxn25838_c0), EC 2.8.1.7
   2 Reducedferredoxin + a ThiI persulfide + Adenylated-ThiS-Proteins => AMP + 2 Oxidizedferredoxin + a [ThiI sulfur-carrier protein]-L-cysteine + C-terminal Gly-NH-CH(2)-C(O)SH residue  (cytosol)
   Genes: k141_71898_5946_4792

thiazole component of thiamine diphosphate biosynthesis II
1. RXN-9787 (rxn25837_c0), EC 2.8.1.7
   L-Cysteine + a [ThiI sulfur-carrier protein]-L-cysteine => L-Alanine + a ThiI persulfide  (cytosol)
   Genes: k141_71898_5946_4792
2. RXN-9788 (rxn25838_c0), EC 2.8.1.7
   2 Reducedferredoxin + a ThiI persulfide + Adenylated-ThiS-Proteins => AMP + 2 Oxidizedferredoxin + a [ThiI sulfur-carrier protein]-L-cysteine + C-terminal Gly-NH-CH(2)-C(O)SH residue  (cytosol)
   Genes: k141_71898_5946_4792

thiazole component of thiamine diphosphate biosynthesis I
1. RXN-9787 (rxn25837_c0), EC 2.8.1.7
   L-Cysteine + a [ThiI sulfur-carrier protein]-L-cysteine => L-Alanine + a ThiI persulfide  (cytosol)
   Genes: k141_71898_5946_4792
2. RXN-9788 (rxn25838_c0), EC 2.8.1.7
   2 Reducedferredoxin + a ThiI persulfide + Adenylated-ThiS-Proteins => AMP + 2 Oxidizedferredoxin + a [ThiI sulfur-carrier protein]-L-cysteine + C-terminal Gly-NH-CH(2)-C(O)SH residue  (cytosol)
   Genes: k141_71898_5946_4792

[2Fe-2S] iron-sulfur cluster biosynthesis
1. RXN-9787 (rxn25837_c0), EC 2.8.1.7
   L-Cysteine + a [ThiI sulfur-carrier protein]-L-cysteine => L-Alanine + a ThiI persulfide  (cytosol)
   Genes: k141_71898_5946_4792
2. RXN-9788 (rxn25838_c0), EC 2.8.1.7
   2 Reducedferredoxin + a ThiI persulfide + Adenylated-ThiS-Proteins => AMP + 2 Oxidizedferredoxin + a [ThiI sulfur-carrier protein]-L-cysteine + C-terminal Gly-NH-CH(2)-C(O)SH residue  (cytosol)
   Genes: k141_71898_5946_4792

tRNA-uridine 2-thiolation and selenation (bacteria)
1. RXN-9787 (rxn25837_c0), EC 2.8.1.7
   L-Cysteine + a [ThiI sulfur-carrier protein]-L-cysteine => L-Alanine + a ThiI persulfide  (cytosol)
   Genes: k141_71898_5946_4792
2. RXN-9788 (rxn25838_c0), EC 2.8.1.7
   2 Reducedferredoxin + a ThiI persulfide + Adenylated-ThiS-Proteins => AMP + 2 Oxidizedferredoxin + a [ThiI sulfur-carrier protein]-L-cysteine + C-terminal Gly-NH-CH(2)-C(O)SH residue  (cytosol)
   Genes: k141_71898_5946_4792

bis(guanylyl molybdopterin) cofactor sulfurylation
1. RXN-9787 (rxn25837_c0), EC 2.8.1.7
   L-Cysteine + a [ThiI sulfur-carrier protein]-L-cysteine => L-Alanine + a ThiI persulfide  (cytosol)
   Genes: k141_71898_5946_4792
2. RXN-9788 (rxn25838_c0), EC 2.8.1.7
   2 Reducedferredoxin + a ThiI persulfide + Adenylated-ThiS-Proteins => AMP + 2 Oxidizedferredoxin + a [ThiI sulfur-carrier protein]-L-cysteine + C-terminal Gly-NH-CH(2)-C(O)SH residue  (cytosol)
   Genes: k141_71898_5946_4792

cytidylyl molybdenum cofactor sulfurylation
1. RXN-9787 (rxn25837_c0), EC 2.8.1.7
   L-Cysteine + a [ThiI sulfur-carrier protein]-L-cysteine => L-Alanine + a ThiI persulfide  (cytosol)
   Genes: k141_71898_5946_4792
2. RXN-9788 (rxn25838_c0), EC 2.8.1.7
   2 Reducedferredoxin + a ThiI persulfide + Adenylated-ThiS-Proteins => AMP + 2 Oxidizedferredoxin + a [ThiI sulfur-carrier protein]-L-cysteine + C-terminal Gly-NH-CH(2)-C(O)SH residue  (cytosol)
   Genes: k141_71898_5946_4792

THIAZOLE-SYN-GS1
1. RXN-9787 (rxn25837_c0), EC 2.8.1.7
   L-Cysteine + a [ThiI sulfur-carrier protein]-L-cysteine => L-Alanine + a ThiI persulfide  (cytosol)
   Genes: k141_71898_5946_4792
2. RXN-9788 (rxn25838_c0), EC 2.8.1.7
   2 Reducedferredoxin + a ThiI persulfide + Adenylated-ThiS-Proteins => AMP + 2 Oxidizedferredoxin + a [ThiI sulfur-carrier protein]-L-cysteine + C-terminal Gly-NH-CH(2)-C(O)SH residue  (cytosol)
   Genes: k141_71898_5946_4792